A KEGG organism pathway
Organism: Agrobacterium tumefaciens Ach5 (Prokaryotes > Bacteria > Alphaproteobacteria > Agrobacterium)
Projected from a reference pathway through KEGG orthologs, so not all of it need apply to this organism.

[Reaction sequence 1 (genes listed for only part of it)]
(1) D-Erythrose 4-phosphate <=> 4-Phospho-D-erythronate. Reaction R01825. No gene is listed for this step.
(2) 4-Phospho-D-erythronate <=> 2-Oxo-3-hydroxy-4-phosphobutanoate. Reaction R04210. No gene is listed for this step.
(3) 2-Oxo-3-hydroxy-4-phosphobutanoate <=> O-Phospho-4-hydroxy-L-threonine. O-Phospho-4-hydroxy-L-threonine + 2-Oxoglutarate <=> 2-Oxo-3-hydroxy-4-phosphobutanoate + L-Glutamate (R05085, EC 2.6.1.52). Catalysed by phosphoserine aminotransferase: serC (Ach5_34960).
(4) O-Phospho-4-hydroxy-L-threonine => 2-Amino-3-oxo-4-phosphonooxybutyrate. O-Phospho-4-hydroxy-L-threonine + NAD+ <=> 2-Amino-3-oxo-4-phosphonooxybutyrate + NADH + H+ (R05681, EC 1.1.1.262). Catalysed by 4-hydroxythreonine-4-phosphate dehydrogenase: pdxA (Ach5_10210).
(5) 2-Amino-3-oxo-4-phosphonooxybutyrate => 3-Amino-2-oxopropyl phosphate. 2-Amino-3-oxo-4-phosphonooxybutyrate <=> 3-Amino-2-oxopropyl phosphate + CO2 (R07406, EC 1.1.1.262). Catalysed by 4-hydroxythreonine-4-phosphate dehydrogenase: pdxA.
(6) 3-Amino-2-oxopropyl phosphate => Pyridoxine phosphate. 3-Amino-2-oxopropyl phosphate + 1-Deoxy-D-xylulose 5-phosphate <=> Pyridoxine phosphate + Orthophosphate + 2 H2O (R05838, EC 2.6.99.2). Catalysed by pyridoxine 5-phosphate synthase: pdxJ (Ach5_19090).
(7) Pyridoxine phosphate => Pyridoxal phosphate. Pyridoxine phosphate + Oxygen <=> Hydrogen peroxide + Pyridoxal phosphate (R00278, EC 1.4.3.5). Catalysed by pyridoxamine 5'-phosphate oxidase: pdxH (Ach5_06790).

[Further reactions]
* O-Phospho-4-hydroxy-L-threonine => 4-Hydroxy-L-threonine. O-Phospho-4-hydroxy-L-threonine + H2O <=> 4-Hydroxy-L-threonine + Orthophosphate (R05086, EC 4.2.3.1). Catalysed by threonine synthase: thrC (Ach5_07090).
* Pyridoxal => Pyridoxal phosphate. ATP + Pyridoxal <=> ADP + Pyridoxal phosphate (R00174, EC 2.7.1.35). Catalysed by pyridoxine kinase: pdxK (Ach5_23580).
* Pyridoxine <=> Pyridoxal. Pyridoxine + Oxygen <=> Pyridoxal + Hydrogen peroxide (R01711, EC 1.4.3.5). Catalysed by pyridoxamine 5'-phosphate oxidase: pdxH.
* Pyridoxine => Pyridoxine phosphate. ATP + Pyridoxine <=> ADP + Pyridoxine phosphate (R01909, EC 2.7.1.35). Catalysed by pyridoxine kinase: pdxK.
* Pyridoxamine phosphate => Pyridoxal phosphate. Pyridoxamine phosphate + H2O + Oxygen <=> Pyridoxal phosphate + Ammonia + Hydrogen peroxide (R00277, EC 1.4.3.5). Catalysed by pyridoxamine 5'-phosphate oxidase: pdxH.
* Pyridoxamine <=> Pyridoxal. Pyridoxamine + H2O + Oxygen <=> Pyridoxal + Ammonia + Hydrogen peroxide (R01710, EC 1.4.3.5). Catalysed by pyridoxamine 5'-phosphate oxidase: pdxH.
* Pyridoxamine => Pyridoxamine phosphate. ATP + Pyridoxamine <=> ADP + Pyridoxamine phosphate (R02493, EC 2.7.1.35). Catalysed by pyridoxine kinase: pdxK.

This pathway is Vitamin B6 metabolism - Agrobacterium tumefaciens Ach5.
KEGG pathway atf00750
Class: Metabolism > Metabolism of cofactors and vitamins
